One subsystem of AGORA2 Escherichia coli KTE227, a genome-scale metabolic model of Escherichia coli KTE227, version 2.01: 4 reactions and 15 genes.

- NAD+ + All-trans-Retinol <=> H+ + NADH + All-trans-Retinal in the cytosol. Retinol Dehydrogenase (All-Trans) (EC 1.1.1.1, 1.1.1.105), encoded by A17S_RS19330 or WP_000234743.1 or A17S_RS00520 or WP_001058819.1 or A17S_RS15485 or A17S_RS16920 or WP_000135343.1 or A17S_RS11490 or WP_000645197.1 or A17S_RS12615 or A17S_RS21820.
- All-trans-Retinol <=> 11-cis-retinol in the cytosol. Retinol Isomerase (11-Cis) (EC 5.2.1.7), encoded by WP_001216325.1.
- Palmitoyl-CoA (n-C16:0CoA) + 11-cis-retinol <=> 11-Cis-Retinyl-Palmitate + CoA in the cytosol. Long-Chain-Alcohol O-Fatty-Acyltransferase (EC 2.3.1.75, 2.3.1.76, 2.3.1.135), encoded by WP_000584522.1 or A17S_RS07625 or WP_000086709.1.
- Acyl coenzyme A + All-trans-Retinol <=> Retinyl Ester + CoA + H+ in the cytosol. Acyl-CoA:retinol O-acyltransferase, encoded by WP_000584522.1 or WP_000086709.1 or A17S_RS07625.

Subsystem: Vitamin A metabolism